One subsystem of KBase model GCF_000017145.1, a genome-scale metabolic model of Sinorhizobium medicae WSM419: 20 reactions and 31 genes.
The model file names no subsystems; reactions are grouped by the subsystem or pathway that their identifiers have in BiGG, VMH, KEGG or MetaCyc, so a group may be only a fragment of its pathway.

1. ATP:D-ribose 5-phosphotransferase, EC 2.7.1.15
   ATP + D-Ribose <=> ADP + H+ + ribose-5-phosphate  (cytosol)
   Genes: Smed_0052 and Smed_4013

2. D-ribose-5-phosphate aldose-ketose-isomerase, EC 5.3.1.6
   ribose-5-phosphate <=> D-Ribulose5-phosphate  (cytosol)
   Genes: Smed_1573 or (Smed_3746 and Smed_2149)

3. D-Ribulose-5-phosphate 3-epimerase, EC 5.1.3.1
   D-Ribulose5-phosphate <=> D-Xylulose5-phosphate  (cytosol)
   Genes: Smed_1489 and Smed_3927

4. D-Xylulose 5-phosphate D-glyceraldehyde-3-phosphate-lyase (adding phosphate; acetyl-phosphate-forming), EC 4.1.2.22, 4.1.2.9
   Phosphate + D-Xylulose5-phosphate => H2O + Glyceraldehyde3-phosphate + Acetylphosphate  (cytosol)
   Genes: Smed_2995

5. 2-dehydro-3-deoxy-D-gluconate-6-phosphate D-glyceraldehyde-3-phosphate-lyase, EC 4.1.2.-, 4.1.2.14
   2-Keto-3-deoxy-6-phosphogluconate <=> Pyruvate + Glyceraldehyde3-phosphate  (cytosol)
   Genes: Smed_2779 and Smed_2464

6. sedoheptulose-7-phosphate:D-glyceraldehyde-3-phosphate glyceronetransferase, EC 2.2.1.2
   Glyceraldehyde3-phosphate + Sedoheptulose7-phosphate <=> D-fructose-6-phosphate + D-Erythrose4-phosphate  (cytosol)
   Genes: Smed_2928

7. 2-deoxy-D-ribose-5-phosphate acetaldehyde-lyase (D-glyceraldehyde-3-phosphate-forming), EC 4.1.2.4
   deoxyribose-5-phosphate <=> Acetaldehyde + Glyceraldehyde3-phosphate  (cytosol)
   Genes: Smed_4631 and Smed_2469

8. Sedoheptulose-7-phosphate:D-glyceraldehyde-3-phosphate glycolaldehyde transferase, EC 2.2.1.1
   Glyceraldehyde3-phosphate + Sedoheptulose7-phosphate <=> ribose-5-phosphate + D-Xylulose5-phosphate  (cytosol)
   Genes: (Smed_2479 and Smed_2650 and Smed_3922) or Smed_3129 or Smed_3128

9. ATP:D-ribose-5-phosphate diphosphotransferase, EC 2.7.6.1
   ATP + ribose-5-phosphate <=> AMP + H+ + PRPP  (cytosol)
   Genes: Smed_2257

10. D-Ribose 1,5-phosphomutase, EC 5.4.2.2, 5.4.2.7
   Ribose 1-phosphate <=> ribose-5-phosphate  (cytosol)
   Genes: Smed_3345

11. 2-Deoxy-D-ribose 1-phosphate 1,5-phosphomutase, EC 5.4.2.7
   deoxyribose-1-phosphate <=> deoxyribose-5-phosphate  (cytosol)
   Genes: Smed_3345

12. Deoxyribokinase, EC 2.7.1.15
   ADP + H+ + deoxyribose-5-phosphate <=> ATP + Thyminose  (cytosol)
   Genes: Smed_0052 and Smed_4013

13. beta-D-Glucose-6-phosphate:NADP+ 1-oxoreductase, EC 1.1.1.49
   NADP + beta-D-Glucose 6-phosphate <=> NADPH + H+ + 6-phospho-D-glucono-1-5-lactone  (cytosol)
   Genes: Smed_0300

14. 6-Phospho-D-glucono-1,5-lactone lactonohydrolase, EC 3.1.1.31
   H2O + 6-phospho-D-glucono-1-5-lactone => H+ + 6-Phospho-D-gluconate  (cytosol)
   Genes: Smed_0299

15. 6-Phospho-D-gluconate hydro-lyase(2-dehydro-3-deoxy-6-phospho-D-gluconate-forming), EC 4.2.1.12
   6-Phospho-D-gluconate => H2O + 2-Keto-3-deoxy-6-phosphogluconate  (cytosol)
   Genes: Smed_0298

16. ATP:2-dehydro-3-deoxy-D-gluconate 6-phosphotransferase, EC 2.7.1.178, 2.7.1.45
   ATP + 2-keto-3-deoxygluconate <=> ADP + H+ + 2-Keto-3-deoxy-6-phosphogluconate  (cytosol)
   Genes: Smed_2321

17. 6-Phospho-D-gluconate:NADP+ 2-oxidoreductase (decarboxylating), EC 1.1.1.351, 1.1.1.44
   NADP + 6-Phospho-D-gluconate => NADPH + CO2 + D-Ribulose5-phosphate  (cytosol)
   Genes: Smed_1732

18. ATP:D-Gluconate 6-phosphotransferase, EC 2.7.1.12
   ATP + GLCN <=> ADP + H+ + 6-Phospho-D-gluconate  (cytosol)
   Genes: Smed_4531

19. D-Glucono-1,5-lactone lactonohydrolase, EC 3.1.1.17
   H2O + Gluconolactone => H+ + GLCN  (cytosol)
   Genes: Smed_5316 and Smed_3322 and Smed_5842

20. D-gluconate hydro-lyase (2-dehydro-3-deoxy-D-gluconate-forming), EC 4.2.1.140, 4.2.1.39
   GLCN => H2O + 2-keto-3-deoxygluconate  (cytosol)
   Genes: Smed_3598 and Smed_5837

Genes: Smed_3598, Smed_5837, Smed_2779, Smed_2464, Smed_1573, Smed_3746, Smed_2149, Smed_0052, Smed_4013, Smed_0298, Smed_2321, Smed_1489, Smed_3927, Smed_0299, Smed_2928, Smed_3345, Smed_4631, Smed_2469, Smed_2257, Smed_1732, Smed_2995, Smed_2479, Smed_2650, Smed_3922, Smed_3129, Smed_3128, Smed_4531, Smed_0300, Smed_5316, Smed_3322, Smed_5842

Subsystem: Pentose phosphate pathway